Lactobacillus brevis (jmcamza/biotech-strains-gems): Sterol Biosynthesis
Organism: Levilactobacillus brevis
6 reactions and 3 genes.
The model file names no subsystems; reactions are grouped by the subsystem or pathway that their identifiers have in BiGG, VMH, KEGG or MetaCyc, so a group may be only a fragment of its pathway.

1. Mevalonate kinase  atp, EC 2.7.1.36
   ATP + R Mevalonate => ADP + H+ + R 5 Phosphomevalonate  (cytosol)
   Genes: WP_065201371.1

2. Phosphomevalonate kinase, EC 2.7.4.2
   ATP + R 5 Phosphomevalonate => ADP + R 5 Diphosphomevalonate  (cytosol)
   Genes: DQN51_RS05760 [WP_021742517_1]

3. Diphosphomevalonate decarboxylase, EC 4.1.1.33
   ATP + R 5 Diphosphomevalonate => ADP + CO2 + Isopentenyl diphosphate + Phosphate  (cytosol)
   Genes: WP_039104663.1

4. Mevalonate kinase  ctp, EC 2.7.1.36
   CTP + R Mevalonate => CDP + H+ + R 5 Phosphomevalonate  (cytosol)
   Genes: WP_065201371.1

5. Mevalonate kinase  gtp, EC 2.7.1.36
   GTP + R Mevalonate => GDP + H+ + R 5 Phosphomevalonate  (cytosol)
   Genes: WP_065201371.1

6. Mevalonate kinase  utp, EC 2.7.1.36
   UTP + R Mevalonate => H+ + UDP + R 5 Phosphomevalonate  (cytosol)
   Genes: WP_065201371.1